Cholesterol biosynthesis 2 in an organism or community that the file does not name
Subsystem of Genome-scale metabolic model for hepatocytes, iHepatocytes2322 (RyanYip-Kat/scCompass), a genome-scale metabolic model of an organism or community that the file does not name. It holds 4 reactions.

1. HMR_1533, EC 1.3.1.72
   5alpha-cholesta-7,24-dien-3beta-ol + H+ + NADPH => lathosterol + NADP+  (cytosol)

2. HMR 1557 (HMR_1557), EC 1.14.21.6
   H+ + lathosterol + NADH + O2 => 2 H2O + NAD+ + provitamin D3  (cytosol)

3. Cholesterol:NADP+ Delta7-Oxidoreductase (HMR_1565), EC 1.3.1.21
   H+ + NADPH + provitamin D3 => cholesterol + NADP+  (cytosol)

4. HMR_1558, EC 1.14.21.6
   H+ + lathosterol + NADPH + O2 => 2 H2O + NADP+ + provitamin D3  (cytosol)